AGORA2 Bacillus cereus VD169: Fatty acid synthesis
Organism: Bacillus cereus VD169
127 reactions and 34 genes.

reaction | equation | compartment | EC | gene rule | PMID
2-methylpropionyl-ACPmalonyl-[acyl-carrier-protein] C-acyltransferase (decarboxylating) | 2-methylpropionyl-ACP,isobutyryl-ACP + proton + Malonyl-[acyl-carrier protein] => 4-methyl-3-oxo-pentanoyl-ACP + acyl carrier protein + Carbon dioxide | cytosol | 2.3.1.41 | IKA_RS05395 and IKA_RS05390 | -
4-methyl-3-oxo-pentanoyl-ACPNADP+ oxidoreductase | 4-methyl-3-oxo-pentanoyl-ACP + proton + Nicotinamide adenine dinucleotide phosphate - reduced <=> 4-methyl-3-hydroxy-pentanoyl-ACP + Nicotinamide adenine dinucleotide phosphate | cytosol | 1.1.1.100 | IKA_RS16510 or IKA_RS18805 or IKA_RS04900 or IKA_RS27765 or IKA_RS22070 or IKA_RS17955 or IKA_RS08930 | -
3-methylbutanoyl-ACPmalonyl-[acyl-carrier-protein] C-acyltransferase (decarboxylating) | 3-methylbutanoyl-ACP,isovaleryl-ACP + proton + Malonyl-[acyl-carrier protein] => 5-methyl-3-oxo-hexanoyl-ACP + acyl carrier protein + Carbon dioxide | cytosol | 2.3.1.41 | IKA_RS05395 and IKA_RS05390 | -
5-methyl-3-oxo-hexanoyl-ACPNADP+ oxidoreductase | 5-methyl-3-oxo-hexanoyl-ACP + proton + Nicotinamide adenine dinucleotide phosphate - reduced <=> 5-methyl-3-hydroxy-hexanoyl-ACP + Nicotinamide adenine dinucleotide phosphate | cytosol | 1.1.1.100 | IKA_RS08930 or IKA_RS17955 or IKA_RS22070 or IKA_RS27765 or IKA_RS04900 or IKA_RS18805 or IKA_RS16510 | -
5-methyl-3-hydroxy-hexanoyl-ACP hydro-lyase | 5-methyl-3-hydroxy-hexanoyl-ACP => 5-methyl-trans-hex-2-enoyl-ACP + Water | cytosol | 4.2.1.59 | - | -
5-methyl-trans-hex-2-enoyl-ACPNAD+ oxidoreductase (A-specific) | 5-methyl-trans-hex-2-enoyl-ACP + proton + Nicotinamide adenine dinucleotide - reduced => 5-methyl-hexanoyl-ACP + Nicotinamide adenine dinucleotide | cytosol | 1.3.1.9 | IKA_RS05610 | -
5-methyl-hexanoyl-ACPmalonyl-[acyl-carrier-protein] C-acyltransferase (decarboxylating) | 5-methyl-hexanoyl-ACP + proton + Malonyl-[acyl-carrier protein] => 7-methyl-3-oxo-octanoyl-ACP + acyl carrier protein + Carbon dioxide | cytosol | 2.3.1.41 | IKA_RS05395 and IKA_RS05390 | -
7-methyl-3-oxo-octanoyl-ACPNADP+ oxidoreductase | 7-methyl-3-oxo-octanoyl-ACP + proton + Nicotinamide adenine dinucleotide phosphate - reduced <=> 7-methyl-3-hydroxy-octanoyl-ACP + Nicotinamide adenine dinucleotide phosphate | cytosol | 1.1.1.100 | IKA_RS16510 or IKA_RS18805 or IKA_RS04900 or IKA_RS22070 or IKA_RS27765 or IKA_RS17955 or IKA_RS08930 | -
7-methyl-3-hydroxy-octanoyl-ACP hydro-lyase | 7-methyl-3-hydroxy-octanoyl-ACP => 7-methyl-trans-oct-2-enoyl-ACP + Water | cytosol | 4.2.1.59 | - | -
7-methyl-trans-oct-2-enoyl-ACPNAD+ oxidoreductase (A-specific) | 7-methyl-trans-oct-2-enoyl-ACP + proton + Nicotinamide adenine dinucleotide - reduced => 7-methyl-octanoyl-ACP + Nicotinamide adenine dinucleotide | cytosol | 1.3.1.9 | IKA_RS05610 | -
7-methyl-octanoyl-ACPmalonyl-[acyl-carrier-protein] C-acyltransferase (decarboxylating) | 7-methyl-octanoyl-ACP + proton + Malonyl-[acyl-carrier protein] => 9-methyl-3-oxo-decanoyl-ACP + acyl carrier protein + Carbon dioxide | cytosol | 2.3.1.41 | IKA_RS05390 and IKA_RS05395 | -
9-methyl-3-oxo-decanoyl-ACPNADP+ oxidoreductase | 9-methyl-3-oxo-decanoyl-ACP + proton + Nicotinamide adenine dinucleotide phosphate - reduced <=> 9-methyl-3-hydroxy-decanoyl-ACP + Nicotinamide adenine dinucleotide phosphate | cytosol | 1.1.1.100 | IKA_RS17955 or IKA_RS08930 or IKA_RS27765 or IKA_RS22070 or IKA_RS04900 or IKA_RS18805 or IKA_RS16510 | -
9-methyl-3-hydroxy-decanoyl-ACP hydro-lyase | 9-methyl-3-hydroxy-decanoyl-ACP => 9-methyl-trans-dec-2-enoyl-ACP + Water | cytosol | 4.2.1.59 | - | -
9-methyl-trans-dec-2-enoyl-ACPNAD+ oxidoreductase (A-specific) | 9-methyl-trans-dec-2-enoyl-ACP + proton + Nicotinamide adenine dinucleotide - reduced => 9-methyl-decanoyl-ACP + Nicotinamide adenine dinucleotide | cytosol | 1.3.1.9 | IKA_RS05610 | -
9-methyl-decanoyl-ACPmalonyl-[acyl-carrier-protein] C-acyltransferase (decarboxylating) | 9-methyl-decanoyl-ACP + proton + Malonyl-[acyl-carrier protein] => 11-methyl-3-oxo-dodecanoyl-ACP + acyl carrier protein + Carbon dioxide | cytosol | 2.3.1.41 | IKA_RS05390 and IKA_RS05395 | -
11-methyl-3-oxo-dodecanoyl-ACPNADP+ oxidoreductase | 11-methyl-3-oxo-dodecanoyl-ACP + proton + Nicotinamide adenine dinucleotide phosphate - reduced <=> 11-methyl-3-hydroxy-dodecanoyl-ACP + Nicotinamide adenine dinucleotide phosphate | cytosol | 1.1.1.100 | IKA_RS17955 or IKA_RS08930 or IKA_RS27765 or IKA_RS22070 or IKA_RS04900 or IKA_RS16510 or IKA_RS18805 | -
11-methyl-3-hydroxy-dodecanoyl-ACP hydro-lyase | 11-methyl-3-hydroxy-dodecanoyl-ACP => 11-methyl-trans-dodec-2-enoyl-ACP + Water | cytosol | 4.2.1.59 | - | -
11-methyl-trans-dodec-2-enoyl-ACPNAD+ oxidoreductase (A-specific) | 11-methyl-trans-dodec-2-enoyl-ACP + proton + Nicotinamide adenine dinucleotide - reduced => 11-methyl-dodecanoyl-ACP + Nicotinamide adenine dinucleotide | cytosol | 1.3.1.9 | IKA_RS05610 | -
11-methyl-dodecanoyl-ACPmalonyl-[acyl-carrier-protein] C-acyltransferase (decarboxylating) | 11-methyl-dodecanoyl-ACP + proton + Malonyl-[acyl-carrier protein] => 13-methyl-3-oxo-tetra-decanoyl-ACP + acyl carrier protein + Carbon dioxide | cytosol | 2.3.1.41 | IKA_RS05395 and IKA_RS05390 | -
13-methyl-3-oxo-tetra-decanoyl-ACPNADP+ oxidoreductase | 13-methyl-3-oxo-tetra-decanoyl-ACP + proton + Nicotinamide adenine dinucleotide phosphate - reduced <=> 13-methyl-3-hydroxy-tetra-decanoyl-ACP + Nicotinamide adenine dinucleotide phosphate | cytosol | 1.1.1.100 | IKA_RS18805 or IKA_RS16510 or IKA_RS04900 or IKA_RS22070 or IKA_RS27765 or IKA_RS08930 or IKA_RS17955 | -
13-methyl-3-hydroxy-tetra-decanoyl-ACP hydro-lyase | 13-methyl-3-hydroxy-tetra-decanoyl-ACP => 13-methyl-trans-tetra-dec-2-enoyl-ACP + Water | cytosol | 4.2.1.59 | - | -
13-methyl-trans-tetra-dec-2-enoyl-ACPNAD+ oxidoreductase (A-specific) | 13-methyl-trans-tetra-dec-2-enoyl-ACP + proton + Nicotinamide adenine dinucleotide - reduced => 13-methyl-tetra-decanoyl-ACP + Nicotinamide adenine dinucleotide | cytosol | 1.3.1.9 | IKA_RS05610 | -
13-methyl-tetra-decanoyl-ACPmalonyl-[acyl-carrier-protein] C-acyltransferase (decarboxylating) | 13-methyl-tetra-decanoyl-ACP + proton + Malonyl-[acyl-carrier protein] => 15-methyl-3-oxo-hexa-decanoyl-ACP + acyl carrier protein + Carbon dioxide | cytosol | 2.3.1.41 | IKA_RS05390 and IKA_RS05395 | -
15-methyl-3-oxo-hexa-decanoyl-ACPNADP+ oxidoreductase | 15-methyl-3-oxo-hexa-decanoyl-ACP + proton + Nicotinamide adenine dinucleotide phosphate - reduced <=> 15-methyl-3-hydroxy-hexa-decanoyl-ACP + Nicotinamide adenine dinucleotide phosphate | cytosol | 1.1.1.100 | IKA_RS04900 or IKA_RS18805 or IKA_RS16510 or IKA_RS17955 or IKA_RS08930 or IKA_RS27765 or IKA_RS22070 | -
15-methyl-3-hydroxy-hexa-decanoyl-ACP hydro-lyase | 15-methyl-3-hydroxy-hexa-decanoyl-ACP => 15-methyl-trans-hexa-dec-2-enoyl-ACP + Water | cytosol | 4.2.1.59 | - | -
15-methyl-trans-hexa-dec-2-enoyl-ACPNAD+ oxidoreductase (A-specific) | 15-methyl-trans-hexa-dec-2-enoyl-ACP + proton + Nicotinamide adenine dinucleotide - reduced => 15-methyl-hexa-decanoyl-ACP + Nicotinamide adenine dinucleotide | cytosol | 1.3.1.9 | IKA_RS05610 | -
4-methyl-3-oxo-hexanoyl-ACPmalonyl-[acyl-carrier-protein] C-acyltransferase (decarboxylating) | 2-methylbutanoyl-ACP,2-methylbutyryl-ACP + proton + Malonyl-[acyl-carrier protein] => 4-methyl-3-oxo-hexanoyl-ACP + acyl carrier protein + Carbon dioxide | cytosol | 2.3.1.41 | IKA_RS05390 and IKA_RS05395 | -
4-methyl-3-oxo-hexanoyl-ACPNADP+ oxidoreductase | 4-methyl-3-oxo-hexanoyl-ACP + proton + Nicotinamide adenine dinucleotide phosphate - reduced <=> 4-methyl-3-hydroxy-hexanoyl-ACP + Nicotinamide adenine dinucleotide phosphate | cytosol | 1.1.1.100 | IKA_RS18805 or IKA_RS16510 or IKA_RS04900 or IKA_RS27765 or IKA_RS22070 or IKA_RS08930 or IKA_RS17955 | -
4-methyl-3-hydroxy-hexanoyl-ACP hydro-lyase | 4-methyl-3-hydroxy-hexanoyl-ACP => 4-methyl-trans-hex-2-enoyl-ACP + Water | cytosol | 4.2.1.59 | - | -
4-methyl-trans-hex-2-enoyl-ACPNAD+ oxidoreductase (A-specific) | 4-methyl-trans-hex-2-enoyl-ACP + proton + Nicotinamide adenine dinucleotide - reduced => 4-methyl-hexanoyl-ACP + Nicotinamide adenine dinucleotide | cytosol | 1.3.1.9 | IKA_RS05610 | -
4-methyl-hexanoyl-ACPmalonyl-[acyl-carrier-protein] C-acyltransferase (decarboxylating) | 4-methyl-hexanoyl-ACP + proton + Malonyl-[acyl-carrier protein] => 6-methyl-3-oxo-octanoyl-ACP + acyl carrier protein + Carbon dioxide | cytosol | 2.3.1.41 | IKA_RS05390 and IKA_RS05395 | -
6-methyl-3-oxo-octanoyl-ACPNADP+ oxidoreductase | 6-methyl-3-oxo-octanoyl-ACP + proton + Nicotinamide adenine dinucleotide phosphate - reduced <=> 6-methyl-3-hydroxy-octanoyl-ACP + Nicotinamide adenine dinucleotide phosphate | cytosol | 1.1.1.100 | IKA_RS18805 or IKA_RS16510 or IKA_RS04900 or IKA_RS22070 or IKA_RS27765 or IKA_RS08930 or IKA_RS17955 | -
6-methyl-3-hydroxy-octanoyl-ACP hydro-lyase | 6-methyl-3-hydroxy-octanoyl-ACP => 6-methyl-trans-oct-2-enoyl-ACP + Water | cytosol | 4.2.1.59 | - | -
6-methyl-trans-oct-2-enoyl-ACPNAD+ oxidoreductase (A-specific) | 6-methyl-trans-oct-2-enoyl-ACP + proton + Nicotinamide adenine dinucleotide - reduced => 6-methyl-octanoyl-ACP + Nicotinamide adenine dinucleotide | cytosol | 1.3.1.9 | IKA_RS05610 | -
6-methyl-octanoyl-ACPmalonyl-[acyl-carrier-protein] C-acyltransferase (decarboxylating) | 6-methyl-octanoyl-ACP + proton + Malonyl-[acyl-carrier protein] => 8-methyl-3-oxo-decanoyl-ACP + acyl carrier protein + Carbon dioxide | cytosol | 2.3.1.41 | IKA_RS05395 and IKA_RS05390 | -
8-methyl-3-oxo-decanoyl-ACPNADP+ oxidoreductase | 8-methyl-3-oxo-decanoyl-ACP + proton + Nicotinamide adenine dinucleotide phosphate - reduced <=> 8-methyl-3-hydroxy-decanoyl-ACP + Nicotinamide adenine dinucleotide phosphate | cytosol | 1.1.1.100 | IKA_RS27765 or IKA_RS22070 or IKA_RS17955 or IKA_RS08930 or IKA_RS18805 or IKA_RS16510 or IKA_RS04900 | -
8-methyl-3-hydroxy-decanoyl-ACP hydro-lyase | 8-methyl-3-hydroxy-decanoyl-ACP => 8-methyl-trans-dec-2-enoyl-ACP + Water | cytosol | 4.2.1.59 | - | -
8-methyl-trans-dec-2-enoyl-ACPNAD+ oxidoreductase (A-specific) | 8-methyl-trans-dec-2-enoyl-ACP + proton + Nicotinamide adenine dinucleotide - reduced => 8-methyl-decanoyl-ACP + Nicotinamide adenine dinucleotide | cytosol | 1.3.1.9 | IKA_RS05610 | -
8-methyl-decanoyl-ACPmalonyl-[acyl-carrier-protein] C-acyltransferase (decarboxylating) | 8-methyl-decanoyl-ACP + proton + Malonyl-[acyl-carrier protein] => 10-methyl-3-oxo-dodecanoyl-ACP + acyl carrier protein + Carbon dioxide | cytosol | 2.3.1.41 | IKA_RS05390 and IKA_RS05395 | -
10-methyl-3-oxo-dodecanoyl-ACPNADP+ oxidoreductase | 10-methyl-3-oxo-dodecanoyl-ACP + proton + Nicotinamide adenine dinucleotide phosphate - reduced <=> 10-methyl-3-hydroxy-dodecanoyl-ACP + Nicotinamide adenine dinucleotide phosphate | cytosol | 1.1.1.100 | IKA_RS22070 or IKA_RS27765 or IKA_RS17955 or IKA_RS08930 or IKA_RS16510 or IKA_RS18805 or IKA_RS04900 | -
10-methyl-3-hydroxy-dodecanoyl-ACP hydro-lyase | 10-methyl-3-hydroxy-dodecanoyl-ACP => 10-methyl-trans-dodec-2-enoyl-ACP + Water | cytosol | 4.2.1.59 | - | -
10-methyl-trans-dodec-2-enoyl-ACPNAD+ oxidoreductase (A-specific) | 10-methyl-trans-dodec-2-enoyl-ACP + proton + Nicotinamide adenine dinucleotide - reduced => 10-methyl-dodecanoyl-ACP + Nicotinamide adenine dinucleotide | cytosol | 1.3.1.9 | IKA_RS05610 | -
10-methyl-dodecanoyl-ACPmalonyl-[acyl-carrier-protein] C-acyltransferase (decarboxylating) | 10-methyl-dodecanoyl-ACP + proton + Malonyl-[acyl-carrier protein] => 12-methyl-3-oxo-tetra-decanoyl-ACP + acyl carrier protein + Carbon dioxide | cytosol | 2.3.1.41 | IKA_RS05395 and IKA_RS05390 | -
12-methyl-3-oxo-tetra-decanoyl-ACPNADP+ oxidoreductase | 12-methyl-3-oxo-tetra-decanoyl-ACP + proton + Nicotinamide adenine dinucleotide phosphate - reduced <=> 12-methyl-3-hydroxy-tetra-decanoyl-ACP + Nicotinamide adenine dinucleotide phosphate | cytosol | 1.1.1.100 | IKA_RS16510 or IKA_RS18805 or IKA_RS04900 or IKA_RS27765 or IKA_RS22070 or IKA_RS08930 or IKA_RS17955 | -
12-methyl-3-hydroxy-tetra-decanoyl-ACP hydro-lyase | 12-methyl-3-hydroxy-tetra-decanoyl-ACP => 12-methyl-trans-tetra-dec-2-enoyl-ACP + Water | cytosol | 4.2.1.59 | - | -
12-methyl-trans-tetra-dec-2-enoyl-ACPNAD+ oxidoreductase (A-specific) | 12-methyl-trans-tetra-dec-2-enoyl-ACP + proton + Nicotinamide adenine dinucleotide - reduced => 12-methyl-tetra-decanoyl-ACP + Nicotinamide adenine dinucleotide | cytosol | 1.3.1.9 | IKA_RS05610 | -
12-methyl-tetra-decanoyl-ACPmalonyl-[acyl-carrier-protein] C-acyltransferase (decarboxylating) | 12-methyl-tetra-decanoyl-ACP + proton + Malonyl-[acyl-carrier protein] => 14-methyl-3-oxo-hexa-decanoyl-ACP + acyl carrier protein + Carbon dioxide | cytosol | 2.3.1.41 | IKA_RS05390 and IKA_RS05395 | -
14-methyl-3-oxo-hexa-decanoyl-ACPNADP+ oxidoreductase | 14-methyl-3-oxo-hexa-decanoyl-ACP + proton + Nicotinamide adenine dinucleotide phosphate - reduced <=> 14-methyl-3-hydroxy-hexa-decanoyl-ACP + Nicotinamide adenine dinucleotide phosphate | cytosol | 1.1.1.100 | IKA_RS27765 or IKA_RS22070 or IKA_RS17955 or IKA_RS08930 or IKA_RS18805 or IKA_RS16510 or IKA_RS04900 | -
14-methyl-3-hydroxy-hexa-decanoyl-ACP hydro-lyase | 14-methyl-3-hydroxy-hexa-decanoyl-ACP => 14-methyl-trans-hexa-dec-2-enoyl-ACP + Water | cytosol | 4.2.1.59 | - | -
14-methyl-trans-hexa-dec-2-enoyl-ACPNAD+ oxidoreductase (A-specific) | 14-methyl-trans-hexa-dec-2-enoyl-ACP + proton + Nicotinamide adenine dinucleotide - reduced => 14-methyl-hexa-decanoyl-ACP + Nicotinamide adenine dinucleotide | cytosol | 1.3.1.9 | IKA_RS05610 | -
10-methyl-trans-undec-2-enoyl-ACPNAD+ oxidoreductase (A-specific) | 10-methyl-trans-undec-2-enoyl-ACP + proton + Nicotinamide adenine dinucleotide - reduced => 10-methyl-undecanoyl-ACP + Nicotinamide adenine dinucleotide | cytosol | 1.3.1.9 | IKA_RS05610 | -
10-methyl-undecanoyl-ACPmalonyl-[acyl-carrier-protein] C-acyltransferase (decarboxylating) | 10-methyl-undecanoyl-ACP + proton + Malonyl-[acyl-carrier protein] => 12-methyl-3-oxo-tridecanoyl-ACP + acyl carrier protein + Carbon dioxide | cytosol | 2.3.1.41 | IKA_RS05390 and IKA_RS05395 | -
12-methyl-3-oxo-tridecanoyl-ACPNADP+ oxidoreductase | 12-methyl-3-oxo-tridecanoyl-ACP + proton + Nicotinamide adenine dinucleotide phosphate - reduced <=> 12-methyl-3-hydroxy-tridecanoyl-ACP + Nicotinamide adenine dinucleotide phosphate | cytosol | 1.1.1.100 | IKA_RS08930 or IKA_RS17955 or IKA_RS27765 or IKA_RS22070 or IKA_RS04900 or IKA_RS18805 or IKA_RS16510 | -
12-methyl-trans-tridec-2-enoyl-ACPNAD+ oxidoreductase (A-specific) | 12-methyl-trans-tridec-2-enoyl-ACP + proton + Nicotinamide adenine dinucleotide - reduced => 12-methyl-tridecanoyl-ACP + Nicotinamide adenine dinucleotide | cytosol | 1.3.1.9 | IKA_RS05610 | -
12-methyl-tridecanoyl-ACPmalonyl-[acyl-carrier-protein] C-acyltransferase (decarboxylating) | 12-methyl-tridecanoyl-ACP + proton + Malonyl-[acyl-carrier protein] => 14-methyl-3-oxo-pentadecanoyl-ACP + acyl carrier protein + Carbon dioxide | cytosol | 2.3.1.41 | IKA_RS05395 and IKA_RS05390 | -
14-methyl-3-oxo-pentadecanoyl-ACPNADP+ oxidoreductase | 14-methyl-3-oxo-pentadecanoyl-ACP + proton + Nicotinamide adenine dinucleotide phosphate - reduced <=> 14-methyl-3-hydroxy-pentadecanoyl-ACP + Nicotinamide adenine dinucleotide phosphate | cytosol | 1.1.1.100 | IKA_RS04900 or IKA_RS18805 or IKA_RS16510 or IKA_RS17955 or IKA_RS08930 or IKA_RS27765 or IKA_RS22070 | -
14-methyl-trans-pentadec-2-enoyl-ACPNAD+ oxidoreductase (A-specific) | 14-methyl-trans-pentadec-2-enoyl-ACP + proton + Nicotinamide adenine dinucleotide - reduced => 14-methyl-pentadecanoyl-ACP + Nicotinamide adenine dinucleotide | cytosol | 1.3.1.9 | IKA_RS05610 | -
4-methyl-trans-pent-2-enoyl-ACPNAD+ oxidoreductase (A-specific) | 4-methyl-trans-pent-2-enoyl-ACP + proton + Nicotinamide adenine dinucleotide - reduced => 4-methyl-pentanoyl-ACP + Nicotinamide adenine dinucleotide | cytosol | 1.3.1.9 | IKA_RS05610 | -
4-methyl-pentanoyl-ACPmalonyl-[acyl-carrier-protein] C-acyltransferase (decarboxylating) | 4-methyl-pentanoyl-ACP + proton + Malonyl-[acyl-carrier protein] => 6-methyl-3-oxo-heptanoyl-ACP + acyl carrier protein + Carbon dioxide | cytosol | 2.3.1.41 | IKA_RS05390 and IKA_RS05395 | -
6-methyl-3-oxo-heptanoyl-ACPNADP+ oxidoreductase | 6-methyl-3-oxo-heptanoyl-ACP + proton + Nicotinamide adenine dinucleotide phosphate - reduced <=> 6-methyl-3-hydroxy-heptanoyl-ACP + Nicotinamide adenine dinucleotide phosphate | cytosol | 1.1.1.100 | IKA_RS16510 or IKA_RS18805 or IKA_RS04900 or IKA_RS27765 or IKA_RS22070 or IKA_RS17955 or IKA_RS08930 | -
6-methyl-trans-hept-2-enoyl-ACPNAD+ oxidoreductase (A-specific) | 6-methyl-trans-hept-2-enoyl-ACP + proton + Nicotinamide adenine dinucleotide - reduced => 6-methyl-heptanoyl-ACP + Nicotinamide adenine dinucleotide | cytosol | 1.3.1.9 | IKA_RS05610 | -
6-methyl-heptanoyl-ACPmalonyl-[acyl-carrier-protein] C-acyltransferase (decarboxylating) | 6-methyl-heptanoyl-ACP + proton + Malonyl-[acyl-carrier protein] => 8-methyl-3-oxo-nonanoyl-ACP + acyl carrier protein + Carbon dioxide | cytosol | 2.3.1.41 | IKA_RS05390 and IKA_RS05395 | -
8-methyl-3-oxo-nonanoyl-ACPNADP+ oxidoreductase | 8-methyl-3-oxo-nonanoyl-ACP + proton + Nicotinamide adenine dinucleotide phosphate - reduced <=> 8-methyl-3-hydroxy-nonanoyl-ACP + Nicotinamide adenine dinucleotide phosphate | cytosol | 1.1.1.100 | IKA_RS04900 or IKA_RS16510 or IKA_RS18805 or IKA_RS17955 or IKA_RS08930 or IKA_RS27765 or IKA_RS22070 | -
8-methyl-trans-non-2-enoyl-ACPNAD+ oxidoreductase (A-specific) | 8-methyl-trans-non-2-enoyl-ACP + proton + Nicotinamide adenine dinucleotide - reduced => 8-methyl-nonanoyl-ACP + Nicotinamide adenine dinucleotide | cytosol | 1.3.1.9 | IKA_RS05610 | -
8-methyl-nonanoyl-ACPmalonyl-[acyl-carrier-protein] C-acyltransferase (decarboxylating) | 8-methyl-nonanoyl-ACP + proton + Malonyl-[acyl-carrier protein] => 10-methyl-3-oxo-undecanoyl-ACP + acyl carrier protein + Carbon dioxide | cytosol | 2.3.1.41 | IKA_RS05390 and IKA_RS05395 | -
10-methyl-3-oxo-undecanoyl-ACPNADP+ oxidoreductase | 10-methyl-3-oxo-undecanoyl-ACP + proton + Nicotinamide adenine dinucleotide phosphate - reduced <=> 10-methyl-3-hydroxy-undecanoyl-ACP + Nicotinamide adenine dinucleotide phosphate | cytosol | 1.1.1.100 | IKA_RS18805 or IKA_RS16510 or IKA_RS04900 or IKA_RS27765 or IKA_RS22070 or IKA_RS17955 or IKA_RS08930 | -
3-hydroxyacyl-CoA dehydratase (3-hydroxyisobutyryl-CoA) | 2-Methylprop-2-enoyl-CoA + Water => (S)-3-Hydroxyisobutyryl-CoA | cytosol | 4.2.1.17 | WP_000406892.1 or IKA_RS21545 or WP_000914179.1 or WP_000111564.1 or WP_000651081.1 or WP_000486377.1 or WP_000911292.1 | -
3-hydroxyacyl-CoA ((R)-3-hydroxybutanoyl-CoA) | (R)-3-hydroxybutanoyl-CoA(4-) <=> crotonoyl-CoA(4-) + Water | cytosol | 4.2.1.55 | IKA_RS04055 or IKA_RS06030 or WP_001067916.1 or WP_000939819.1 | -
3-hydroxyacyl-CoA dehydratase (3-hydroxybutanoyl-CoA) | (S)-3-hydroxybutanoyl-CoA(4-) <=> crotonoyl-CoA(4-) + Water | cytosol | 4.2.1.17 | WP_000406892.1 or IKA_RS21545 or WP_000914179.1 or WP_000486377.1 or WP_000651081.1 or WP_000111564.1 or WP_000911292.1 | -
2-Methylprop-2-enoyl-CoA (2-Methylbut-2-enoyl-CoA) | 2-methylcrotonoyl-CoA(4-) + Water <=> (2S,3S)-3-hydroxy-2-methylbutanoyl-CoA(4-) | cytosol | 4.2.1.17 | (WP_000406892.1 or IKA_RS21545 or WP_000914179.1 or WP_000651081.1 or WP_000111564.1 or WP_000486377.1 or WP_000911292.1) or IKA_RS24070 | -
3-hydroxyacyl-CoA dehydrogenase (2-Methylacetoacetyl-CoA) | (2S,3S)-3-hydroxy-2-methylbutanoyl-CoA(4-) + Nicotinamide adenine dinucleotide <=> 2-methylacetoacetyl-CoA(4-) + proton + Nicotinamide adenine dinucleotide - reduced | cytosol | 1.1.1.35 | (IKA_RS24070 and IKA_RS24070) or IKA_RS24070 | -
Fatty-Acid- Coenzyme A Ligase (Tetradecanoate) | ATP + Coenzyme A + tetradecanoate (n-C14:0) => AMP + Diphosphate + Tetradecanoyl-CoA (n-C14:0CoA) | cytosol | 6.2.1.3 | IKA_RS12460 or WP_000282003.1 or IKA_RS04015 or WP_001055150.1 or IKA_RS05040 or IKA_RS21555 or IKA_RS15800 or WP_000414746.1 or IKA_RS27350 or WP_000980172.1 or IKA_RS16885 | -
C160 Fatty Acid Activation | ATP + Coenzyme A + Hexadecanoate (n-C16:0) => AMP + Palmitoyl-CoA (n-C16:0CoA) + Diphosphate | cytosol | 6.2.1.3 | (IKA_RS16885 or WP_000980172.1 or WP_000414746.1 or IKA_RS15800 or IKA_RS27350 or IKA_RS04015 or IKA_RS12460 or WP_000282003.1 or IKA_RS21555 or IKA_RS05040 or WP_001055150.1) or IKA_RS11515 | -
Fatty-Acid- Coenzyme A Ligase (Hexadecenoate) | ATP + Coenzyme A + Hexadecenoate (n-C16:1) <=> AMP + Hexadecenoyl-CoA (n-C16:1CoA) + Diphosphate | cytosol | - | WP_000980172.1 or IKA_RS16885 or WP_000414746.1 or IKA_RS15800 or IKA_RS27350 or IKA_RS04015 or IKA_RS12460 or WP_000282003.1 or IKA_RS05040 or IKA_RS21555 or WP_001055150.1 | -
C180 Fatty Acid Activation | ATP + Coenzyme A + octadecanoate (n-C18:0) => AMP + Diphosphate + Stearoyl-CoA (n-C18:0CoA) | cytosol | 6.2.1.3 | IKA_RS05040 or IKA_RS21555 or WP_001055150.1 or IKA_RS04015 or IKA_RS12460 or WP_000282003.1 or IKA_RS16885 or WP_000980172.1 or IKA_RS27350 or IKA_RS15800 or WP_000414746.1 | -
C181 Fatty Acid Activation | ATP + Coenzyme A + octadecenoate (n-C18:1) => AMP + Octadecenoyl-CoA (n-C18:1CoA) + Diphosphate | cytosol | 6.2.1.3 | WP_000980172.1 or IKA_RS16885 or IKA_RS27350 or IKA_RS15800 or WP_000414746.1 or IKA_RS21555 or IKA_RS05040 or WP_001055150.1 or IKA_RS04015 or IKA_RS12460 or WP_000282003.1 | -
fatty-acid--CoA ligase (ANTEISO15) | ATP + Coenzyme A + Fatty acid (Anteiso-C15:0) <=> fa4coa,Anteiso-C15:0 CoA Anteisopentadecanoyl-CoA + AMP + Diphosphate | cytosol | 6.2.1.3 | IKA_RS21555 or IKA_RS05040 or WP_001055150.1 or IKA_RS04015 or IKA_RS12460 or WP_000282003.1 or IKA_RS16885 or WP_000980172.1 or IKA_RS27350 or IKA_RS15800 or WP_000414746.1 | -
fatty-acid--CoA ligase (ANTEISO17) | ATP + Coenzyme A + Fatty acid (Anteiso-C17:0) <=> fa12coa,Anteiso-C17:0 CoA Anteisoheptadecanoyl-CoA + AMP + Diphosphate | cytosol | 6.2.1.3 | IKA_RS27350 or IKA_RS15800 or WP_000414746.1 or WP_000980172.1 or IKA_RS16885 or WP_001055150.1 or IKA_RS21555 or IKA_RS05040 or WP_000282003.1 or IKA_RS12460 or IKA_RS04015 | -
fatty-acid--CoA ligase (ISO14) | ATP + Coenzyme A + Fatty acid (Iso-C14:0) <=> AMP + fa1coa,Iso-C14:0 CoA Isotetradecanoyl-CoA + Diphosphate | cytosol | 6.2.1.3 | IKA_RS27350 or WP_000414746.1 or IKA_RS15800 or IKA_RS16885 or WP_000980172.1 or WP_001055150.1 or IKA_RS05040 or IKA_RS21555 or WP_000282003.1 or IKA_RS12460 or IKA_RS04015 | -
fatty-acid--CoA ligase (ISO15) | ATP + Coenzyme A + Fatty acid (Iso-C15:0) <=> AMP + fa3coa,Iso-C15:0 CoA Isopentadecanoyl-CoA + Diphosphate | cytosol | 6.2.1.3 | WP_000282003.1 or IKA_RS12460 or IKA_RS04015 or WP_001055150.1 or IKA_RS21555 or IKA_RS05040 or IKA_RS15800 or WP_000414746.1 or IKA_RS27350 or IKA_RS16885 or WP_000980172.1 | -
fatty-acid--CoA ligase (ISO16) | ATP + Coenzyme A + Fatty acid (iso-C16:0) <=> AMP + fa6coa,Iso-C16:0 CoA Isohexadecanoyl-CoA + Diphosphate | cytosol | 6.2.1.3 | IKA_RS27350 or IKA_RS15800 or WP_000414746.1 or IKA_RS16885 or WP_000980172.1 or IKA_RS12460 or WP_000282003.1 or IKA_RS04015 or WP_001055150.1 or IKA_RS05040 or IKA_RS21555 | -
fatty-acid--CoA ligase (ISO17) | ATP + Coenzyme A + Fatty acid (Iso-C17:0) <=> AMP + fa11coa, Iso-C17:0 CoA Isoheptadecanoyl-CoA + Diphosphate | cytosol | 6.2.1.3 | WP_000980172.1 or IKA_RS16885 or IKA_RS27350 or WP_000414746.1 or IKA_RS15800 or IKA_RS04015 or WP_000282003.1 or IKA_RS12460 or IKA_RS05040 or IKA_RS21555 or WP_001055150.1 | -
3-hydroxyacyl-CoA dehydrogenase (acetoacetyl-CoA) | Acetoacetyl-CoA + proton + Nicotinamide adenine dinucleotide - reduced <=> (S)-3-hydroxybutanoyl-CoA(4-) + Nicotinamide adenine dinucleotide | cytosol | 1.1.1.35 | (IKA_RS24070 and IKA_RS24070) or IKA_RS24070 | -
3-hydroxyacyl-CoA dehydrogenase (3-oxohexanoyl-CoA) | 3-Oxohexanoyl-CoA + proton + Nicotinamide adenine dinucleotide - reduced <=> (S)-3-Hydroxyhexanoyl-CoA + Nicotinamide adenine dinucleotide | cytosol | 1.1.1.35 | (IKA_RS24070 and IKA_RS24070) or IKA_RS24070 | -
3-hydroxyacyl-CoA dehydrogenase (3-oxooctanoyl-CoA) | 3-Oxooctanoyl-CoA + proton + Nicotinamide adenine dinucleotide - reduced <=> (S)-3-Hydroxyoctanoyl-CoA + Nicotinamide adenine dinucleotide | cytosol | 1.1.1.35 | (IKA_RS24070 and IKA_RS24070) or IKA_RS24070 | -
3-hydroxyacyl-CoA dehydratase (3-hydroxyoctanoyl-CoA) | (S)-3-Hydroxyoctanoyl-CoA <=> Water + trans-Oct-2-enoyl-CoA | cytosol | 4.2.1.17 | WP_000406892.1 or IKA_RS21545 or WP_000914179.1 or WP_000651081.1 or WP_000111564.1 or WP_000486377.1 or WP_000911292.1 | -
3-hydroxyacyl-CoA dehydrogenase (3-oxodecanoyl-CoA) | 3-Oxodecanoyl-CoA + proton + Nicotinamide adenine dinucleotide - reduced <=> (S)-3-Hydroxydecanoyl-CoA + Nicotinamide adenine dinucleotide | cytosol | 1.1.1.35 | (IKA_RS24070 and IKA_RS24070) or IKA_RS24070 | -
3-hydroxyacyl-CoA dehydratase (3-hydroxydecanoyl-CoA) | (S)-3-Hydroxydecanoyl-CoA <=> trans-Dec-2-enoyl-CoA + Water | cytosol | 4.2.1.17 | WP_000406892.1 or WP_000486377.1 or WP_000651081.1 or WP_000111564.1 or WP_000911292.1 or IKA_RS21545 or WP_000914179.1 | -
3-hydroxyacyl-CoA dehydrogenase (3-oxododecanoyl-CoA) | 3-Oxododecanoyl-CoA + proton + Nicotinamide adenine dinucleotide - reduced <=> (S)-3-Hydroxydodecanoyl-CoA + Nicotinamide adenine dinucleotide | cytosol | 1.1.1.35 | (IKA_RS24070 and IKA_RS24070) or IKA_RS24070 | -
3-hydroxyacyl-CoA dehydratase (3-hydroxydodecanoyl-CoA) | (S)-3-Hydroxydodecanoyl-CoA <=> trans-Dodec-2-enoyl-CoA + Water | cytosol | 4.2.1.17 | WP_000406892.1 or IKA_RS21545 or WP_000914179.1 or WP_000111564.1 or WP_000651081.1 or WP_000486377.1 or WP_000911292.1 | -
3-hydroxyacyl-CoA dehydrogenase (3-oxotetradecanoyl-CoA) | 3-Oxotetradecanoyl-CoA + proton + Nicotinamide adenine dinucleotide - reduced <=> (S)-3-Hydroxytetradecanoyl-CoA + Nicotinamide adenine dinucleotide | cytosol | 1.1.1.35 | (IKA_RS24070 and IKA_RS24070) or IKA_RS24070 | -
3-hydroxyacyl-CoA dehydratase (3-hydroxytetradecanoyl-CoA) | (S)-3-Hydroxytetradecanoyl-CoA <=> Water + trans-Tetradec-2-enoyl-CoA | cytosol | 4.2.1.17 | WP_000406892.1 or WP_000914179.1 or IKA_RS21545 or WP_000911292.1 or WP_000651081.1 or WP_000111564.1 or WP_000486377.1 | -
3-hydroxyacyl-CoA dehydrogenase (3-oxohexadecanoyl-CoA) | 3-oxopalmitoyl-CoA(4-) + proton + Nicotinamide adenine dinucleotide - reduced <=> (S)-3-Hydroxyhexadecanoyl-CoA + Nicotinamide adenine dinucleotide | cytosol | 1.1.1.35 | (IKA_RS24070 and IKA_RS24070) or IKA_RS24070 | -
3-hydroxyacyl-CoA dehydratase (3-hydroxyhexadecanoyl-CoA) | (S)-3-Hydroxyhexadecanoyl-CoA <=> Water + trans-Hexadec-2-enoyl-CoA | cytosol | 4.2.1.17 | WP_000911292.1 or WP_000486377.1 or WP_000651081.1 or WP_000111564.1 or WP_000914179.1 or IKA_RS21545 or WP_000406892.1 | -
3-hydroxyadipyl-CoA dehydrogenase (NADH) | (3S)-3-Hydroxyadipyl-CoA + Nicotinamide adenine dinucleotide => proton + Nicotinamide adenine dinucleotide - reduced + 3-Oxoadipyl-CoA | cytosol | 1.1.1.35 | (IKA_RS24070 and IKA_RS24070) or IKA_RS24070 | -
beta-ketoacyl-ACP synthase | Acetyl-ACP + proton + Malonyl-[acyl-carrier protein] => acyl carrier protein + Acetoacetyl-ACP + Carbon dioxide | cytosol | 2.3.1.41 | IKA_RS05395 and IKA_RS05390 | -
3-oxoacyl-[acyl-carrier-protein] reductase (n-C4:0) | Acetoacetyl-ACP + proton + Nicotinamide adenine dinucleotide phosphate - reduced <=> (3R)-3-Hydroxyacyl-[acyl-carrier protein] + Nicotinamide adenine dinucleotide phosphate | cytosol | 1.1.1.100 | IKA_RS16510 or IKA_RS18805 or IKA_RS04900 or IKA_RS27765 or IKA_RS22070 or IKA_RS08930 or IKA_RS17955 | -
3-hydroxyacyl-[acyl-carrier-protein] dehydratase (n-C4:0) | (3R)-3-Hydroxyacyl-[acyl-carrier protein] => But-2-enoyl-[acyl-carrier protein] + Water | cytosol | 4.2.1.59 | - | -
enoyl-[acyl-carrier-protein] reductase (NADH) (n-C4:0) | But-2-enoyl-[acyl-carrier protein] + proton + Nicotinamide adenine dinucleotide - reduced => Butyryl-ACP (n-C4:0ACP) + Nicotinamide adenine dinucleotide | cytosol | 1.3.1.9 | IKA_RS05610 | -
3-oxoacyl-[acyl-carrier-protein] synthase (n-C6:0) | Butyryl-ACP (n-C4:0ACP) + proton + Malonyl-[acyl-carrier protein] => 3-Oxohexanoyl-[acyl-carrier protein] + acyl carrier protein + Carbon dioxide | cytosol | 2.3.1.41 | IKA_RS05390 and IKA_RS05395 | -
3-oxoacyl-[acyl-carrier-protein] reductase (n-C6:0) | 3-Oxohexanoyl-[acyl-carrier protein] + proton + Nicotinamide adenine dinucleotide phosphate - reduced <=> (R)-3-Hydroxyhexanoyl-[acyl-carrier protein] + Nicotinamide adenine dinucleotide phosphate | cytosol | 1.1.1.100 | IKA_RS04900 or IKA_RS16510 or IKA_RS18805 or IKA_RS17955 or IKA_RS08930 or IKA_RS27765 or IKA_RS22070 | -
3-hydroxyacyl-[acyl-carrier-protein] dehydratase (n-C6:0) | (R)-3-Hydroxyhexanoyl-[acyl-carrier protein] => Water + trans-Hex-2-enoyl-[acyl-carrier protein] | cytosol | 4.2.1.59 | - | -
enoyl-[acyl-carrier-protein] reductase (NADH) (n-C6:0) | proton + Nicotinamide adenine dinucleotide - reduced + trans-Hex-2-enoyl-[acyl-carrier protein] => Hexanoyl-ACP (n-C6:0ACP) + Nicotinamide adenine dinucleotide | cytosol | 1.3.1.9 | IKA_RS05610 | -
3-oxoacyl-[acyl-carrier-protein] synthase (n-C8:0) | proton + Hexanoyl-ACP (n-C6:0ACP) + Malonyl-[acyl-carrier protein] => 3-Oxooctanoyl-[acyl-carrier protein] + acyl carrier protein + Carbon dioxide | cytosol | 2.3.1.41 | IKA_RS05395 and IKA_RS05390 | -
3-oxoacyl-[acyl-carrier-protein] reductase (n-C8:0) | 3-Oxooctanoyl-[acyl-carrier protein] + proton + Nicotinamide adenine dinucleotide phosphate - reduced <=> (R)-3-Hydroxyoctanoyl-[acyl-carrier protein] + Nicotinamide adenine dinucleotide phosphate | cytosol | 1.1.1.100 | IKA_RS22070 or IKA_RS27765 or IKA_RS17955 or IKA_RS08930 or IKA_RS18805 or IKA_RS16510 or IKA_RS04900 | -
3-hydroxyacyl-[acyl-carrier-protein] dehydratase (n-C8:0) | (R)-3-Hydroxyoctanoyl-[acyl-carrier protein] => Water + trans-Oct-2-enoyl-[acyl-carrier protein] | cytosol | 4.2.1.59 | - | -
enoyl-[acyl-carrier-protein] reductase (NADH) (n-C8:0) | proton + Nicotinamide adenine dinucleotide - reduced + trans-Oct-2-enoyl-[acyl-carrier protein] => Nicotinamide adenine dinucleotide + Octanoyl-ACP (n-C8:0ACP) | cytosol | 1.3.1.9 | IKA_RS05610 | -
3-oxoacyl-[acyl-carrier-protein] synthase (n-C10:0) | proton + Malonyl-[acyl-carrier protein] + Octanoyl-ACP (n-C8:0ACP) => 3-Oxodecanoyl-[acyl-carrier protein] + acyl carrier protein + Carbon dioxide | cytosol | 2.3.1.41 | IKA_RS05390 and IKA_RS05395 | -
3-oxoacyl-[acyl-carrier-protein] reductase (n-C10:0) | 3-Oxodecanoyl-[acyl-carrier protein] + proton + Nicotinamide adenine dinucleotide phosphate - reduced <=> (R)-3-Hydroxydecanoyl-[acyl-carrier protein] + Nicotinamide adenine dinucleotide phosphate | cytosol | 1.1.1.100 | IKA_RS27765 or IKA_RS22070 or IKA_RS08930 or IKA_RS17955 or IKA_RS16510 or IKA_RS18805 or IKA_RS04900 | -
3-hydroxyacyl-[acyl-carrier-protein] dehydratase (n-C10:0) | (R)-3-Hydroxydecanoyl-[acyl-carrier protein] => Water + trans-Dec-2-enoyl-[acyl-carrier protein] | cytosol | 4.2.1.59 | - | -
enoyl-[acyl-carrier-protein] reductase (NADH) (n-C10:0) | proton + Nicotinamide adenine dinucleotide - reduced + trans-Dec-2-enoyl-[acyl-carrier protein] => Decanoyl-ACP (n-C10:0ACP) + Nicotinamide adenine dinucleotide | cytosol | 1.3.1.9 | IKA_RS05610 | -
3-oxoacyl-[acyl-carrier-protein] synthase (n-C12:0) | Decanoyl-ACP (n-C10:0ACP) + proton + Malonyl-[acyl-carrier protein] => 3-Oxododecanoyl-[acyl-carrier protein] + acyl carrier protein + Carbon dioxide | cytosol | 2.3.1.41 | IKA_RS05390 and IKA_RS05395 | -
3-oxoacyl-[acyl-carrier-protein] reductase (n-C12:0) | 3-Oxododecanoyl-[acyl-carrier protein] + proton + Nicotinamide adenine dinucleotide phosphate - reduced <=> (R)-3-Hydroxydodecanoyl-[acyl-carrier protein] + Nicotinamide adenine dinucleotide phosphate | cytosol | 1.1.1.100 | IKA_RS17955 or IKA_RS08930 or IKA_RS27765 or IKA_RS22070 or IKA_RS04900 or IKA_RS16510 or IKA_RS18805 | -
3-hydroxyacyl-[acyl-carrier-protein] dehydratase (n-C12:0) | (R)-3-Hydroxydodecanoyl-[acyl-carrier protein] => Water + trans-Dodec-2-enoyl-[acyl-carrier protein] | cytosol | 4.2.1.59 | - | -
enoyl-[acyl-carrier-protein] reductase (NADH) (n-C12:0) | proton + Nicotinamide adenine dinucleotide - reduced + trans-Dodec-2-enoyl-[acyl-carrier protein] => Dodecanoyl-ACP (n-C12:0ACP) + Nicotinamide adenine dinucleotide | cytosol | 1.3.1.9 | IKA_RS05610 | -
3-oxoacyl-[acyl-carrier-protein] synthase (n-C14:0) | Dodecanoyl-ACP (n-C12:0ACP) + proton + Malonyl-[acyl-carrier protein] => 3-Oxotetradecanoyl-[acyl-carrier protein] + acyl carrier protein + Carbon dioxide | cytosol | 2.3.1.41 | IKA_RS05395 and IKA_RS05390 | -
3-oxoacyl-[acyl-carrier-protein] reductase (n-C14:0) | 3-Oxotetradecanoyl-[acyl-carrier protein] + proton + Nicotinamide adenine dinucleotide phosphate - reduced <=> (R)-3-Hydroxytetradecanoyl-[acyl-carrier protein] + Nicotinamide adenine dinucleotide phosphate | cytosol | 1.1.1.100 | IKA_RS04900 or IKA_RS18805 or IKA_RS16510 or IKA_RS08930 or IKA_RS17955 or IKA_RS22070 or IKA_RS27765 | -
3-hydroxyacyl-[acyl-carrier-protein] dehydratase (n-C14:0) | (R)-3-Hydroxytetradecanoyl-[acyl-carrier protein] => Water + trans-Tetradec-2-enoyl-[acyl-carrier protein] | cytosol | 4.2.1.59 | - | -
enoyl-[acyl-carrier-protein] reductase (NADH) (n-C14:0) | proton + Nicotinamide adenine dinucleotide - reduced + trans-Tetradec-2-enoyl-[acyl-carrier protein] => Myristoyl-ACP (n-C14:0ACP) + Nicotinamide adenine dinucleotide | cytosol | 1.3.1.9 | IKA_RS05610 | -
3-oxoacyl-[acyl-carrier-protein] synthase (n-C16:0) | proton + Malonyl-[acyl-carrier protein] + Myristoyl-ACP (n-C14:0ACP) => 3-Oxohexadecanoyl-[acyl-carrier protein] + acyl carrier protein + Carbon dioxide | cytosol | 2.3.1.41 | IKA_RS05395 and IKA_RS05390 | -
3-oxoacyl-[acyl-carrier-protein] reductase (n-C16:0) | 3-Oxohexadecanoyl-[acyl-carrier protein] + proton + Nicotinamide adenine dinucleotide phosphate - reduced <=> R-3-hydroxypalmitoyl-[acyl-carrier protein] + Nicotinamide adenine dinucleotide phosphate | cytosol | 1.1.1.100 | IKA_RS18805 or IKA_RS16510 or IKA_RS04900 or IKA_RS27765 or IKA_RS22070 or IKA_RS17955 or IKA_RS08930 | -
3-hydroxyacyl-[acyl-carrier-protein] dehydratase (n-C16:0) | R-3-hydroxypalmitoyl-[acyl-carrier protein] => Water + trans-Hexadec-2-enoyl-[acyl-carrier protein] | cytosol | 4.2.1.59 | - | -
enoyl-[acyl-carrier-protein] reductase (NADH) (n-C16:0) | proton + Nicotinamide adenine dinucleotide - reduced + trans-Hexadec-2-enoyl-[acyl-carrier protein] => Nicotinamide adenine dinucleotide + Palmitoyl-ACP (n-C16:0ACP) | cytosol | 1.3.1.9 | IKA_RS05610 | -
3-oxoacyl-[acyl-carrier-protein] synthase (n-C18:0) | proton + Malonyl-[acyl-carrier protein] + Palmitoyl-ACP (n-C16:0ACP) => 3-Oxooctadecanoyl-[acyl-carrier protein] + acyl carrier protein + Carbon dioxide | cytosol | 2.3.1.41 | IKA_RS05390 and IKA_RS05395 | -
3-oxoacyl-[acyl-carrier-protein] reductase (n-C18:0) | 3-Oxooctadecanoyl-[acyl-carrier protein] + proton + Nicotinamide adenine dinucleotide phosphate - reduced <=> (R)-3-Hydroxyoctadecanoyl-[acyl-carrier protein] + Nicotinamide adenine dinucleotide phosphate | cytosol | 1.1.1.100 | IKA_RS27765 or IKA_RS22070 or IKA_RS17955 or IKA_RS08930 or IKA_RS18805 or IKA_RS16510 or IKA_RS04900 | -
3-hydroxyacyl-[acyl-carrier-protein] dehydratase (n-C18:0) | (R)-3-Hydroxyoctadecanoyl-[acyl-carrier protein] => Water + trans-octadec-2-enoyl-[acyl-carrier protein] | cytosol | 4.2.1.59 | - | -
enoyl-[acyl-carrier-protein] reductase (NADH) (n-C18:0) | proton + Nicotinamide adenine dinucleotide - reduced + trans-octadec-2-enoyl-[acyl-carrier protein] => Nicotinamide adenine dinucleotide + Octadecanoyl-ACP (n-C18:0ACP) | cytosol | 1.3.1.9 | IKA_RS05610 | -

Genes: IKA_RS27765, IKA_RS22070, IKA_RS08930, IKA_RS17955, IKA_RS16510, IKA_RS18805, IKA_RS04900, IKA_RS05390, IKA_RS05395, IKA_RS05610, WP_000406892.1, IKA_RS21545, WP_000914179.1, WP_000486377.1, WP_000651081.1, WP_000111564.1, WP_000911292.1, IKA_RS04055, IKA_RS06030, WP_001067916.1, WP_000939819.1, IKA_RS24070, IKA_RS12460, WP_000282003.1, IKA_RS04015, WP_001055150.1, IKA_RS05040, IKA_RS21555, IKA_RS15800, WP_000414746.1, IKA_RS27350, WP_000980172.1, IKA_RS16885, IKA_RS11515